PJ (cumbof/muODE): Entner-Doudoroff pathway III (semi-phosphorylative)
Organism: an organism or community that the file does not name
17 reactions and 10 genes.

1. 2-phospho-D-glycerate hydro-lyase (phosphoenolpyruvate-forming), EC 4.2.1.11
   2-Phospho-D-glycerate <=> H2O + Phosphoenolpyruvate  (cytosol)
   Genes: CP102285_1_2582 or CP102285_1_3501
   KEGG R00658; MetaNetX MNXR97932

2. ATP:pyruvate 2-O-phosphotransferase, EC 2.7.1.40
   H+ + ADP + Phosphoenolpyruvate => Pyruvate + ATP  (cytosol)
   Genes: CP102285_1_2819
   KEGG R00200; MetaNetX MNXR103371

3. 2-dehydro-3-deoxy-D-galactonate-6-phosphate D-glyceraldehyde-3-phosphate-lyase (pyruvate-forming), EC 4.1.2.55, 4.1.2.14
   2-Dehydro-3-deoxy-D-galactonate 6-phosphate <=> Pyruvate + Glyceraldehyde3-phosphate  (cytosol)
   KEGG R01064; MetaNetX MNXR97220

4. 2-dehydro-3-deoxy-D-gluconate-6-phosphate D-glyceraldehyde-3-phosphate-lyase, EC 4.1.2.55, 4.1.2.14
   2-Keto-3-deoxy-6-phosphogluconate <=> Pyruvate + Glyceraldehyde3-phosphate  (cytosol)
   KEGG R05605; MetaNetX MNXR97897

5. D-4-Hydroxy-2-oxoglutarate glyoxylate-lyase, EC 4.1.1.112
   (2R)-2-hydroxy-4-oxopentanedioate <=> Pyruvate + Glyoxalate  (cytosol)
   Genes: CP102285_1_1879 or CP102285_1_3467

6. D-glyceraldehyde 3-phosphate:NADP+ oxidoreductase, EC 1.2.1.9
   H2O + NADP + Glyceraldehyde3-phosphate => 2 H+ + NADPH + 3-Phosphoglycerate  (cytosol)
   Genes: CP102285_1_1276
   KEGG R01058; MetaNetX MNXR106811

7. 2-Phospho-D-glycerate 2,3-phosphomutase, EC 5.4.2.12
   2-Phospho-D-glycerate <=> 3-Phosphoglycerate  (cytosol)
   Genes: CP102285_1_1689 or CP102285_1_1750 or CP102285_1_2796
   KEGG R01518; MetaNetX MNXR102547

8. GTP:pyruvate 2-O-phosphotransferase, EC 2.7.1.40
   H+ + Phosphoenolpyruvate + GDP => Pyruvate + GTP  (cytosol)
   Genes: CP102285_1_2819
   KEGG R00430; MetaNetX MNXR100460

9. CTP:pyruvate 2-O-phosphotransferase, EC 2.7.1.40
   H+ + Phosphoenolpyruvate + CDP => Pyruvate + CTP  (cytosol)
   Genes: CP102285_1_2819
   KEGG R00572; MetaNetX MNXR103373

10. UTP:pyruvate 2-O-phosphotransferase, EC 2.7.1.40
   H+ + UDP + Phosphoenolpyruvate => Pyruvate + UTP  (cytosol)
   Genes: CP102285_1_2819
   KEGG R00659; MetaNetX MNXR103372

11. ITP:pyruvate 2-O-phosphotransferase, EC 2.7.1.40
   H+ + Phosphoenolpyruvate + IDP => Pyruvate + ITP  (cytosol)
   Genes: CP102285_1_2819
   KEGG R00724; MetaNetX MNXR103374

12. dATP:pyruvate 2-O-phosphotransferase, EC 2.7.1.40
   H+ + Phosphoenolpyruvate + dADP => Pyruvate + dATP  (cytosol)
   Genes: CP102285_1_2819
   KEGG R01138; MetaNetX MNXR97145

13. dGTP:pyruvate 2-O-phosphotransferase, EC 2.7.1.40
   H+ + Phosphoenolpyruvate + dGDP => Pyruvate + dGTP  (cytosol)
   Genes: CP102285_1_2819
   KEGG R01858; MetaNetX MNXR95613

14. NTP:pyruvate O2-phosphotransferase, EC 2.7.1.40
   H+ + Phosphoenolpyruvate + NDP => Pyruvate + NTP  (cytosol)
   Genes: CP102285_1_2819
   KEGG R02320; MetaNetX MNXR107441

15. ATP:2-dehydro-3-deoxy-D-gluconate 6-phosphotransferase, EC 2.7.1.178, 2.7.1.45
   ATP + 2-keto-3-deoxygluconate => H+ + ADP + 2-Keto-3-deoxy-6-phosphogluconate  (cytosol)
   Genes: CP102285_1_2986
   MetaNetX MNXR97216

16. 3-Phospho-D-erythronate hydro-lyase, EC 4.2.1.11
   3-Phospho-D-erythronate <=> H2O + Phosphoenol-4-deoxy-3-tetrulosonate  (cytosol)
   Genes: CP102285_1_2582 or CP102285_1_3501
   KEGG R04206; MetaNetX MNXR108733

17. ATP:2-dehydro-3-deoxy-D-gluconate 6-phosphotransferase, EC 2.7.1.178, 2.7.1.45
   ATP + 2-keto-3-deoxygluconate => H+ + ADP + 2-Dehydro-3-deoxy-D-galactonate 6-phosphate  (cytosol)
   Genes: CP102285_1_2986